Exchange/demand reaction in Actinomyces georgiae DSM 6843
Subsystem of AGORA 1.03 Actinomyces georgiae DSM 6843, a genome-scale metabolic model of Actinomyces georgiae DSM 6843. It holds 140 reactions and 103 genes.

1. Demand for ATP, Cytosolic
   ATP + H2O → ADP + H+ + phosphate  (cytosol)

2. DNA replication
   → DNA replication  (cytosol)
   Genes: (g.207006.CDS.1690 or g.207006.CDS.1064) and g.207006.CDS.1525 and g.207006.CDS.2061 and g.207006.CDS.1157 and g.207006.CDS.1123 and g.207006.CDS.1563 and unknown gene and g.207006.CDS.752 and unknown gene and g.207006.CDS.1087 and unknown gene and g.207006.CDS.973 and g.207006.CDS.995 and g.207006.CDS.2010 and unknown gene and g.207006.CDS.595 and g.207006.CDS.1042 and g.207006.CDS.807 and g.207006.CDS.554 and g.207006.CDS.1981 and g.207006.CDS.352 and g.207006.CDS.397 and g.207006.CDS.1883

3. Protein biosynthesis
   → Protein biosynthesis  (cytosol)
   Genes: g.207006.CDS.254 and g.207006.CDS.333 and g.207006.CDS.568 and g.207006.CDS.1773 and g.207006.CDS.643 and g.207006.CDS.520 and g.207006.CDS.461 and g.207006.CDS.1901 and g.207006.CDS.1295 and g.207006.CDS.459 and g.207006.CDS.1896 and g.207006.CDS.1150 and g.207006.CDS.207 and g.207006.CDS.865 and g.207006.CDS.1766 and g.207006.CDS.1285 and g.207006.CDS.1372 and g.207006.CDS.1189 and g.207006.CDS.1501 and g.207006.CDS.1708 and g.207006.CDS.1266 and g.207006.CDS.385 and g.207006.CDS.1200 and g.207006.CDS.755 and unknown gene and g.207006.CDS.589 and g.207006.CDS.1775 and g.207006.CDS.1607 and g.207006.CDS.83 and g.207006.CDS.2039 and unknown gene and g.207006.CDS.870 and g.207006.CDS.1751 and g.207006.CDS.517 and g.207006.CDS.1158 and g.207006.CDS.1739 and g.207006.CDS.779 and g.207006.CDS.559 and g.207006.CDS.717 and g.207006.CDS.1870 and g.207006.CDS.101 and g.207006.CDS.1008 and g.207006.CDS.178 and g.207006.CDS.1877 and g.207006.CDS.518 and unknown gene and g.207006.CDS.172 and g.207006.CDS.365 and g.207006.CDS.932 and g.207006.CDS.1522 and g.207006.CDS.512 and g.207006.CDS.967 and g.207006.CDS.1206 and g.207006.CDS.1754 and g.207006.CDS.448 and g.207006.CDS.37 and g.207006.CDS.1034 and g.207006.CDS.138 and g.207006.CDS.1280 and g.207006.CDS.523 and g.207006.CDS.259 and g.207006.CDS.5 and g.207006.CDS.508 and g.207006.CDS.660 and g.207006.CDS.639 and g.207006.CDS.1405 and g.207006.CDS.792 and g.207006.CDS.1872 and g.207006.CDS.922 and unknown gene and g.207006.CDS.1252 and g.207006.CDS.840 and g.207006.CDS.198 and g.207006.CDS.355 and g.207006.CDS.183 and g.207006.CDS.705 and g.207006.CDS.1402

4. RNA transcription
   → RNA transcription  (cytosol)
   Genes: g.207006.CDS.1286 and g.207006.CDS.1777 and unknown gene and g.207006.CDS.1880 and unknown gene and g.207006.CDS.61 and g.207006.CDS.786 and g.207006.CDS.1528 and g.207006.CDS.1904 and g.207006.CDS.1801 and g.207006.CDS.556 and g.207006.CDS.990 and unknown gene

Boundary reactions, cytosol, leaves the system: 5-Methylthio-D-ribose; L-homocysteine.

Boundary reactions, cytosol, both ways: 4,5-dihydroxy-2,3-pentanedione; Produced biomass; Peptidoglycan polymer (n-1 subunits).

Boundary reactions, extracellular space, both ways: 1,2-Diacyl-sn-glycerol (dioctadecanoyl, n-C18:0); (S)-propane-1,2-diol; 4-Aminobenzoate; 4-hydroxybenzoate; Tyr-194 of apo-glycogenin protein (primer for glycogen synthesis); acetate; acetaldehyde; N-acetyl-D-glucosamine; Adenosylcobalamin; L-alanine; L-alanyl-L-aspartate; L-alanyl-L-glutamine; L-alanyl-L-glutamate; L-alanylglycine; L-alanyl-L-histidine; L-alanyl-L-leucine; L-alanyl-L-threonine; Allantoin; L-arabinose; Arbutin; L-argininium(1+); L-asparagine; L-aspartate(1-); Biotin; calcium(2+); Cob(I)alamin; Cob(II)alamin; Cadmium; L-cysteinylglycine; Chloride; carbon dioxide; Co2+; cytosine; Cu2+; L-cysteine; Deoxycytidine; 2-deoxy-D-ribose; Fe2+; Fe3+; Folate; Formate; D-Fructose; galactitol; D-Glucosamine; glycolaldehyde; D-glucose; L-glutamine; L-glutamate(1-); Glycine; Glycyl-L-asparagine; Glycyl-L-aspartate; glycine betaine; Glycerol; Gly-Cys; Glycyl-L-glutamine; Glycyl-L-glutamate; glycogen, structure 2 (glycogenin-1,6-{7[1,4-Glc], 4[1,4-Glc]}); glycogen, structure 4 (glycogenin-1,6-{2[1,4-Glc], [1,4-Glc]}); glycogen, structure 5 (glycogenin-2[1,4-Glc]); Glycylleucine; Glycyl-L-methionine; Glycylphenylalanine; Glycylproline; Glycyl-L-tyrosine; Oxidized glutathione; Guanine; proton; Water; Hg2+; L-histidine; Hypoxanthine; L-isoleucine; myo-inositol; potassium; (R)-lactate; (S)-lactate; Lactose; L-leucine; L-lysinium(1+); Maltose; Maltohexaose; maltotriose; D-Mannose; D-Methionine; L-methionine; L-methionyl-L-alanine; L-methionine-R-sulfoxide; L-Methionine Sulfoxide; magnesium; Mn2+; D-Mannitol; Menaquinone 7; Sodium; Nicotinate; Ammonium; Nitrite; Nitrate; O2; octadecanoate (n-C18:0); Lead; L-phenylalanine; Protoheme; hydrogenphosphate; propionate; Diphosphate; L-proline; Putrescine; Pyridoxamine; Pyridoxal; Pyridoxine; D-ribose; Riboflavin; L-Rhamnose; Salicin; D-glucitol; L-serine; Siroheme; sulfate; Spermidine; starch, structure 1 (1,6-{7[1,4-Glc], 4[1,4-Glc]}); starch, structure 2 (1,6-{2[1,4-Glc], [1,4-Glc]}); Succinate; Sucrose; Thiamin; L-threonine; Trehalose; L-tyrosine; uracil; L-valine; aldehydo-D-xylose; Zinc.

Genes: g.207006.CDS.1690, g.207006.CDS.1064, g.207006.CDS.1525, g.207006.CDS.2061, g.207006.CDS.1157, g.207006.CDS.1123, g.207006.CDS.1563, g.207006.CDS.752, g.207006.CDS.1087, g.207006.CDS.973, g.207006.CDS.995, g.207006.CDS.2010, g.207006.CDS.595, g.207006.CDS.1042, g.207006.CDS.807, g.207006.CDS.554, g.207006.CDS.1981, g.207006.CDS.352, g.207006.CDS.397, g.207006.CDS.1883, g.207006.CDS.254, g.207006.CDS.333, g.207006.CDS.568, g.207006.CDS.1773, g.207006.CDS.643, g.207006.CDS.520, g.207006.CDS.461, g.207006.CDS.1901, g.207006.CDS.1295, g.207006.CDS.459, g.207006.CDS.1896, g.207006.CDS.1150, g.207006.CDS.207, g.207006.CDS.865, g.207006.CDS.1766, g.207006.CDS.1285, g.207006.CDS.1372, g.207006.CDS.1189, g.207006.CDS.1501, g.207006.CDS.1708, g.207006.CDS.1266, g.207006.CDS.385, g.207006.CDS.1200, g.207006.CDS.755, g.207006.CDS.589, g.207006.CDS.1775, g.207006.CDS.1607, g.207006.CDS.83, g.207006.CDS.2039, g.207006.CDS.870, g.207006.CDS.1751, g.207006.CDS.517, g.207006.CDS.1158, g.207006.CDS.1739, g.207006.CDS.779, g.207006.CDS.559, g.207006.CDS.717, g.207006.CDS.1870, g.207006.CDS.101, g.207006.CDS.1008, g.207006.CDS.178, g.207006.CDS.1877, g.207006.CDS.518, g.207006.CDS.172, g.207006.CDS.365, g.207006.CDS.932, g.207006.CDS.1522, g.207006.CDS.512, g.207006.CDS.967, g.207006.CDS.1206, g.207006.CDS.1754, g.207006.CDS.448, g.207006.CDS.37, g.207006.CDS.1034, g.207006.CDS.138, g.207006.CDS.1280, g.207006.CDS.523, g.207006.CDS.259, g.207006.CDS.5, g.207006.CDS.508, g.207006.CDS.660, g.207006.CDS.639, g.207006.CDS.1405, g.207006.CDS.792, g.207006.CDS.1872, g.207006.CDS.922, g.207006.CDS.1252, g.207006.CDS.840, g.207006.CDS.198, g.207006.CDS.355, g.207006.CDS.183, g.207006.CDS.705, g.207006.CDS.1402, g.207006.CDS.1286, g.207006.CDS.1777, g.207006.CDS.1880, g.207006.CDS.61, g.207006.CDS.786, g.207006.CDS.1528, g.207006.CDS.1904, g.207006.CDS.1801, g.207006.CDS.556, g.207006.CDS.990